Nucleotide metabolism - Wenyingzhuangia fucanilytica
KEGG pathway wfu01232
Organism: Wenyingzhuangia fucanilytica (Prokaryotes > Bacteria > Bacteroidota > Wenyingzhuangia)
Derived from the reference map by orthology, which does not show that the pathway is active here.
Class: Pathway map

## Deoxyribonucleotide biosynthesis, ADP/GDP/CDP/UDP => dATP/dGTP/dCTP/dUTP (module M00053, complete in this genome)
1. ADP => dADP. dADP + Thioredoxin disulfide + H2O <=> Thioredoxin + ADP (R02017, EC 1.17.4.1). Catalysed by ribonucleoside-diphosphate reductase alpha chain: AXE80_03130; ribonucleoside-diphosphate reductase beta chain: AXE80_03125.
2. dADP <=> dATP. ATP + dADP <=> ADP + dATP (R01137, EC 2.7.4.6). Catalysed by nucleoside-diphosphate kinase: AXE80_04945.
3. New starting compound: GDP => dGDP. dGDP + Thioredoxin disulfide + H2O <=> GDP + Thioredoxin (R02019, EC 1.17.4.1). Catalysed by ribonucleoside-diphosphate reductase alpha chain: AXE80_03130; ribonucleoside-diphosphate reductase beta chain: AXE80_03125.
4. dGDP <=> dGTP. ATP + dGDP <=> ADP + dGTP (R01857, EC 2.7.4.6). Catalysed by nucleoside-diphosphate kinase: AXE80_04945.
5. New starting compound: CDP => dCDP. dCDP + Thioredoxin disulfide + H2O <=> Thioredoxin + CDP (R02024, EC 1.17.4.1). Catalysed by ribonucleoside-diphosphate reductase alpha chain: AXE80_03130; ribonucleoside-diphosphate reductase beta chain: AXE80_03125.
6. dCDP <=> dCTP. ATP + dCDP <=> ADP + dCTP (R02326, EC 2.7.4.6). Catalysed by nucleoside-diphosphate kinase: AXE80_04945.
7. New starting compound: UDP <=> dUDP. dUDP + Thioredoxin disulfide + H2O <=> Thioredoxin + UDP (R02018, EC 1.17.4.1). Catalysed by ribonucleoside-diphosphate reductase alpha chain: AXE80_03130; ribonucleoside-diphosphate reductase beta chain: AXE80_03125.
8. dUDP <=> dUTP. ATP + dUDP <=> ADP + dUTP (R02331, EC 2.7.4.6). Catalysed by nucleoside-diphosphate kinase: AXE80_04945.

## Guanine ribonucleotide biosynthesis, IMP => GDP,GTP (module M00050, complete in this genome)
1. IMP => Xanthosine 5'-phosphate. IMP + NAD+ + H2O <=> Xanthosine 5'-phosphate + NADH + H+ (R01130, EC 1.1.1.205). Catalysed by IMP dehydrogenase: AXE80_06765.
2. Xanthosine 5'-phosphate => GMP. ATP + Xanthosine 5'-phosphate + Ammonia <=> AMP + Diphosphate + GMP (R01230, EC 6.3.5.2). Catalysed by GMP synthase (glutamine-hydrolysing): guaA (AXE80_03035). Alternatively: ATP + Xanthosine 5'-phosphate + L-Glutamine + H2O <=> AMP + Diphosphate + GMP + L-Glutamate (R01231, EC 6.3.5.2). Catalysed by GMP synthase (glutamine-hydrolysing): guaA.
3. GMP <=> GDP. ATP + GMP <=> ADP + GDP (R00332, EC 2.7.4.8). Catalysed by guanylate kinase: AXE80_12200.
4. GDP <=> GTP. ATP + GDP <=> ADP + GTP (R00330, EC 2.7.4.6). Catalysed by nucleoside-diphosphate kinase: AXE80_04945.

## Pyrimidine ribonucleotide biosynthesis, UMP => UDP/UTP,CDP/CTP (module M00052, complete in this genome)
1. UMP <=> UDP. ATP + UMP <=> ADP + UDP (R00158, EC 2.7.4.22). Catalysed by uridylate kinase: pyrH (AXE80_09060).
2. UDP <=> UTP. ATP + UDP <=> ADP + UTP (R00156, EC 2.7.4.6). Catalysed by nucleoside-diphosphate kinase: AXE80_04945.
3. UTP => CTP. ATP + UTP + Ammonia <=> ADP + Orthophosphate + CTP (R00571, EC 6.3.4.2). Catalysed by CTP synthase: AXE80_02320. Alternatively: ATP + UTP + L-Glutamine + H2O <=> ADP + Orthophosphate + CTP + L-Glutamate (R00573, EC 6.3.4.2). Catalysed by CTP synthase: AXE80_02320.
4. CTP <=> CDP. ATP + CDP <=> ADP + CTP (R00570, EC 2.7.4.6). Catalysed by nucleoside-diphosphate kinase: AXE80_04945.

## Adenine ribonucleotide biosynthesis, IMP => ADP,ATP (module M00049, complete in this genome)
1. IMP => N6-(1,2-Dicarboxyethyl)-AMP. GTP + IMP + L-Aspartate <=> GDP + Orthophosphate + N6-(1,2-Dicarboxyethyl)-AMP (R01135, EC 6.3.4.4). Catalysed by adenylosuccinate synthase: AXE80_02490.
2. N6-(1,2-Dicarboxyethyl)-AMP => AMP. N6-(1,2-Dicarboxyethyl)-AMP <=> Fumarate + AMP (R01083, EC 4.3.2.2). Catalysed by adenylosuccinate lyase: AXE80_04065.
3. AMP <=> ADP. ATP + AMP <=> 2 ADP (R00127, EC 2.7.4.3). Catalysed by adenylate kinase: AXE80_12875.
4. ADP <=> ATP. ATP + NDP <=> ADP + Nucleoside triphosphate (R00331, EC 2.7.4.6). Catalysed by nucleoside-diphosphate kinase: AXE80_04945.

## Pyrimidine deoxyribonucleotide biosynthesis, UDP => dTTP (module M00938, partly present)
1. UDP <=> dUDP. Reaction R02018 (AXE80_03130, AXE80_03125), as in step 7 of module M00053.
2. dUDP <=> dUTP. Reaction R02331 (AXE80_04945), as in step 8 of module M00053.
3. dUTP => dUMP. dUTP + H2O <=> dUMP + Diphosphate (R02100, EC 3.6.1.23). Catalysed by dUTP diphosphatase: AXE80_14190.
4. dUMP => dTMP. dUMP + 5,10-Methylenetetrahydrofolate <=> Dihydrofolate + dTMP (R02101, EC 2.1.1.45). Catalysed by thymidylate synthase: AXE80_01255.
5. dTMP => dTDP. Reaction R02094. No gene is listed for this step.
6. dTDP <=> dTTP. ATP + dTDP <=> ADP + dTTP (R02093, EC 2.7.4.6). Catalysed by nucleoside-diphosphate kinase: AXE80_04945.

## Guanine ribonucleotide degradation, GMP => Urate (module M00959, partly present)
1. GMP => Guanosine. GMP + H2O <=> Guanosine + Orthophosphate (R01227, EC 3.1.3.5). Catalysed by 5'/3'-nucleotidase: AXE80_03855.
2. Guanosine <=> Guanine. Guanosine + Orthophosphate <=> Guanine + alpha-D-Ribose 1-phosphate (R02147, EC 2.4.2.1). Catalysed by purine-nucleoside phosphorylase: AXE80_11535; purine/pyrimidine-nucleoside phosphorylase: AXE80_09635.
3. Guanine => Xanthine. Reaction R01676. No gene is listed for this step.
4. Xanthine => Urate. Reaction R02103 or R02107. No gene is listed for this step.

## Further reactions
- IMP => Inosine. IMP + H2O <=> Inosine + Orthophosphate (R01126, EC 3.1.3.5). Catalysed by 5'/3'-nucleotidase: AXE80_03855.
- AMP => Adenosine. AMP + H2O <=> Adenosine + Orthophosphate (R00183, EC 3.1.3.5). Catalysed by 5'/3'-nucleotidase: AXE80_03855.
- Inosine <=> Hypoxanthine. Inosine + Orthophosphate <=> Hypoxanthine + alpha-D-Ribose 1-phosphate (R01863, EC 2.4.2.1). Catalysed by purine-nucleoside phosphorylase: AXE80_11535; purine/pyrimidine-nucleoside phosphorylase: AXE80_09635.
- Adenine <=> AMP. AMP + Diphosphate <=> Adenine + 5-Phospho-alpha-D-ribose 1-diphosphate (R00190, EC 2.4.2.7). Catalysed by adenine phosphoribosyltransferase: AXE80_06755.
- Hypoxanthine => IMP. IMP + Diphosphate <=> Hypoxanthine + 5-Phospho-alpha-D-ribose 1-diphosphate (R01132, EC 2.4.2.8). Catalysed by hypoxanthine phosphoribosyltransferase: AXE80_12870.
- GMP => IMP. IMP + Ammonia + NADP+ <=> GMP + NADPH + H+ (R01134, EC 1.7.1.7). Catalysed by GMP reductase: AXE80_11005.
- dGTP => Deoxyguanosine. dGTP + H2O <=> Deoxyguanosine + Triphosphate (R01856, EC 3.1.5.1). Catalysed by dGTPase: AXE80_00135.
- dGMP => Deoxyguanosine. dGMP + H2O <=> Deoxyguanosine + Orthophosphate (R01968, EC 3.1.3.5). Catalysed by 5'/3'-nucleotidase: AXE80_03855.
- Deoxyguanosine <=> Guanine. Deoxyguanosine + Orthophosphate <=> Guanine + 2-Deoxy-D-ribose 1-phosphate (R01969, EC 2.4.2.1). Catalysed by purine-nucleoside phosphorylase: AXE80_11535.
- Guanine => GMP. GMP + Diphosphate <=> Guanine + 5-Phospho-alpha-D-ribose 1-diphosphate (R01229, EC 2.4.2.8). Catalysed by hypoxanthine phosphoribosyltransferase: AXE80_12870.
- dGMP <=> dGDP. ATP + dGMP <=> ADP + dGDP (R02090, EC 2.7.4.8). Catalysed by guanylate kinase: AXE80_12200.
- Uracil => UMP. UMP + Diphosphate <=> Uracil + 5-Phospho-alpha-D-ribose 1-diphosphate (R00966, EC 2.4.2.9). Catalysed by pyrimidine operon attenuation protein / uracil phosphoribosyltransferase: AXE80_02035, AXE80_02975.
- UMP => Uridine. UMP + H2O <=> Uridine + Orthophosphate (R00963, EC 3.1.3.5). Catalysed by 5'/3'-nucleotidase: AXE80_03855.
- Uridine <=> Uracil. Uridine + Orthophosphate <=> Uracil + alpha-D-Ribose 1-phosphate (R01876, EC 2.4.2.2). Catalysed by purine/pyrimidine-nucleoside phosphorylase: AXE80_09635.
- CMP => Cytidine. CMP + H2O <=> Cytidine + Orthophosphate (R00511, EC 3.1.3.5). Catalysed by 5'/3'-nucleotidase: AXE80_03855.
- CMP <=> CDP. ATP + CMP <=> ADP + CDP (R00512, EC 2.7.4.25). Catalysed by CMP/dCMP kinase: AXE80_04015.
- Cytidine <=> Cytosine. Cytidine + Orthophosphate <=> Cytosine + alpha-D-Ribose 1-phosphate (R02296, EC 2.4.2.2). Catalysed by purine/pyrimidine-nucleoside phosphorylase: AXE80_09635.
- dCMP => dUMP. dCMP + H2O <=> dUMP + Ammonia (R01663, EC 3.5.4.12). Catalysed by dCMP deaminase: AXE80_13555.
- dUMP => Deoxyuridine. dUMP + H2O <=> Deoxyuridine + Orthophosphate (R02102, EC 3.1.3.5). Catalysed by 5'/3'-nucleotidase: AXE80_03855.
- Deoxyuridine => dUMP. ATP + Deoxyuridine <=> ADP + dUMP (R02099, EC 2.7.1.21). Catalysed by thymidine kinase: AXE80_00200.
- dCMP => Deoxycytidine. dCMP + H2O <=> Deoxycytidine + Orthophosphate (R01664, EC 3.1.3.5). Catalysed by 5'/3'-nucleotidase: AXE80_03855.
- Deoxycytidine => dCMP. ATP + Deoxycytidine <=> ADP + dCMP (R01666, EC 2.7.1.74). Catalysed by deoxyadenosine/deoxycytidine kinase: AXE80_01290.
- dCMP <=> dCDP. ATP + dCMP <=> ADP + dCDP (R01665, EC 2.7.4.25). Catalysed by CMP/dCMP kinase: AXE80_04015.
- dTMP => Thymidine. dTMP + H2O <=> Thymidine + Orthophosphate (R01569, EC 3.1.3.5). Catalysed by 5'/3'-nucleotidase: AXE80_03855.
- Thymidine => dTMP. ATP + Thymidine <=> ADP + dTMP (R01567, EC 2.7.1.21). Catalysed by thymidine kinase: AXE80_00200.
- Thymidine <=> Thymine. Thymidine + Orthophosphate <=> Thymine + 2-Deoxy-D-ribose 1-phosphate (R01570, EC 2.4.2.2). Catalysed by purine/pyrimidine-nucleoside phosphorylase: AXE80_09635.
- dTTP => dTMP. dTTP + H2O <=> dTMP + Diphosphate (R11323, EC 3.6.1.-). Catalysed by nucleoside triphosphate pyrophosphatase: AXE80_09485.
- Adenosine <=> Adenine. Adenosine + Orthophosphate <=> Adenine + alpha-D-Ribose 1-phosphate (R01561, EC 2.4.2.1). Catalysed by purine-nucleoside phosphorylase: AXE80_11535; purine/pyrimidine-nucleoside phosphorylase: AXE80_09635.
- Xanthine => Xanthosine 5'-phosphate. Xanthosine 5'-phosphate + Diphosphate <=> Xanthine + 5-Phospho-alpha-D-ribose 1-diphosphate (R02142, EC 2.4.2.8). Catalysed by hypoxanthine phosphoribosyltransferase: AXE80_12870.
- Xanthosine 5'-phosphate => Xanthosine. Xanthosine 5'-phosphate + H2O <=> Xanthosine + Orthophosphate (R02719, EC 3.1.3.5). Catalysed by 5'/3'-nucleotidase: AXE80_03855.
- Xanthosine <=> Xanthine. Xanthosine + Orthophosphate <=> Xanthine + alpha-D-Ribose 1-phosphate (R02297, EC 2.4.2.1). Catalysed by purine-nucleoside phosphorylase: AXE80_11535; purine/pyrimidine-nucleoside phosphorylase: AXE80_09635.
- ATP => dATP. ATP + Formate <=> dATP + CO2 + H2O (R11634, EC 1.1.98.6). Catalysed by ribonucleoside-triphosphate reductase (formate): AXE80_10365.
- GTP => dGTP. GTP + Formate <=> dGTP + CO2 + H2O (R11633, EC 1.1.98.6). Catalysed by ribonucleoside-triphosphate reductase (formate): AXE80_10365.
- UTP => UMP. UTP + H2O <=> UMP + Diphosphate (R00662, EC 3.6.1.-). Catalysed by nucleoside triphosphate pyrophosphatase: AXE80_09485.
- UTP => dUTP. UTP + Formate <=> dUTP + CO2 + H2O (R11635, EC 1.1.98.6). Catalysed by ribonucleoside-triphosphate reductase (formate): AXE80_10365.
- CTP => CMP. CTP + H2O <=> CMP + Diphosphate (R00515, EC 3.6.1.-). Catalysed by nucleoside triphosphate pyrophosphatase: AXE80_09485.
- CTP => dCTP. CTP + Formate <=> dCTP + CO2 + H2O (R11636, EC 1.1.98.6). Catalysed by ribonucleoside-triphosphate reductase (formate): AXE80_10365.
- XTP => Xanthosine 5'-phosphate. XTP + H2O <=> Xanthosine 5'-phosphate + Diphosphate (R02720, EC 3.6.1.66). Catalysed by XTP/dITP diphosphohydrolase: AXE80_04245.
- dIDP <=> dITP. ATP + dIDP <=> ADP + dITP (R03530, EC 2.7.4.6). Catalysed by nucleoside-diphosphate kinase: AXE80_04945.
- dITP => 2'-Deoxyinosine 5'-phosphate. dITP + H2O <=> 2'-Deoxyinosine 5'-phosphate + Diphosphate (R03531, EC 3.6.1.66). Catalysed by XTP/dITP diphosphohydrolase: AXE80_04245.
- 2'-Deoxyinosine 5'-phosphate => Deoxyinosine. 2'-Deoxyinosine 5'-phosphate + H2O <=> Deoxyinosine + Orthophosphate (R12958, EC 3.1.3.5). Catalysed by 5'/3'-nucleotidase: AXE80_03855.
- Deoxyinosine <=> Hypoxanthine. Deoxyinosine + Orthophosphate <=> Hypoxanthine + 2-Deoxy-D-ribose 1-phosphate (R02748, EC 2.4.2.1). Catalysed by purine-nucleoside phosphorylase: AXE80_11535.
- IDP <=> ITP. ATP + IDP <=> ADP + ITP (R00722, EC 2.7.4.6). Catalysed by nucleoside-diphosphate kinase: AXE80_04945.
- dAMP <=> dADP. ATP + dAMP <=> ADP + dADP (R01547, EC 2.7.4.3). Catalysed by adenylate kinase: AXE80_12875.
- dAMP => Deoxyadenosine. dAMP + H2O <=> Deoxyadenosine + Orthophosphate (R02088, EC 3.1.3.5). Catalysed by 5'/3'-nucleotidase: AXE80_03855.
- Deoxyadenosine => dAMP. ATP + Deoxyadenosine <=> ADP + dAMP (R02089, EC 2.7.1.76). Catalysed by deoxyadenosine/deoxycytidine kinase: AXE80_01290.
- Deoxyadenosine <=> Adenine. Deoxyadenosine + Orthophosphate <=> Adenine + 2-Deoxy-D-ribose 1-phosphate (R02557, EC 2.4.2.1). Catalysed by purine-nucleoside phosphorylase: AXE80_11535.

## Modules complete in this genome
- Adenine ribonucleotide biosynthesis, IMP => ADP,ATP (M00049)
- Guanine ribonucleotide biosynthesis, IMP => GDP,GTP (M00050)
- Pyrimidine ribonucleotide biosynthesis, UMP => UDP/UTP,CDP/CTP (M00052)
- Deoxyribonucleotide biosynthesis, ADP/GDP/CDP/UDP => dATP/dGTP/dCTP/dUTP (M00053)
